# Cardiolipin Biosynthesis CL(18:0/22:5(7Z,10Z,13Z,16Z,19Z)/22:5(7Z,10Z,13Z,16Z,19Z)/22:5(4Z,7Z,10Z,13Z,16Z)) (SMP0028373, PW029250)

Organism: Homo sapiens
Category: Metabolite Pathway / Metabolic

## Summary
Cardiolipin (CL) is an important component of the inner mitochondrial membrane where it constitutes about 20% of the total lipid composition. It is essential for the optimal function of numerous enzymes that are involved in mitochondrial energy metabolism. (Wikipedia) Cardiolipin biosynthesis occurs mainly in the mitochondria, but there also exists an alternative synthesis route for CDP-diacylglycerol that takes place in the endoplasmic reticulum. This second route may supplement this pathway. All membrane-localized enzymes are coloured dark green in the image. First, dihydroxyacetone phosphate (or glycerone phosphate) from glycolysis is used by the cytosolic enzyme glycerol-3-phosphate dehydrogenase [NAD(+)] to synthesize sn-glycerol 3-phosphate. Second, the mitochondrial outer membrane enzyme glycerol-3-phosphate acyltransferase esterifies an acyl-group to the sn-1 position of sn-glycerol 3-phosphate to form 1-acyl-sn-glycerol 3-phosphate (lysophosphatidic acid or LPA). Third, the enzyme 1-acyl-sn-glycerol-3-phosphate acyltransferase converts LPA into phosphatidic acid (PA or 1,2-diacyl-sn-glycerol 3-phosphate) by esterifying an acyl-group to the sn-2 position of the glycerol backbone. PA is then transferred to the inner mitochondrial membrane to continue cardiolipin synthesis. Fourth, magnesium-dependent phosphatidate cytidylyltransferase catalyzes the conversion of PA into CDP-diacylglycerol. Fifth, CDP-diacylglycerol--glycerol-3-phosphate 3-phosphatidyltransferase synthesizes phosphatidylglycerophosphate (PGP). Sixth, phosphatidylglycerophosphatase and protein-tyrosine phosphatase dephosphorylates PGP to form phosphatidylglycerol (PG). Last, cardiolipin synthase catalyzes the synthesis of cardiolipin by transferring a phosphatidyl group from a second CDP-diacylglycerol to PG. It requires a divalent metal cation cofactor.

## Reactions and transport
1. NADH + Dihydroxyacetone phosphate + Hydrogen Ion => NAD + Glycerol 3-phosphate; catalysed by Glycerol-3-phosphate dehydrogenase [NAD(+)], cytoplasmic (GPD1)
2. Stearoyl-CoA + Glycerol 3-phosphate => Coenzyme A + LPA(18:0/0:0); catalysed by Glycerol-3-phosphate acyltransferase 1, mitochondrial (GPAM)
3. Clupanodonoyl-CoA + LPA(18:0/0:0) => Coenzyme A + PA(18:0/22:5(7Z,10Z,13Z,16Z,19Z)); catalysed by 1-acyl-sn-glycerol-3-phosphate acyltransferase epsilon (AGPAT5)
4. PA(18:0/22:5(7Z,10Z,13Z,16Z,19Z)) + Cytidine triphosphate => CDP-DG(18:0/22:5(7Z,10Z,13Z,16Z,19Z)) + Pyrophosphate; catalysed by Phosphatidate cytidylyltransferase 2 (CDS2); EC 2.7.7.41
5. CDP-DG(18:0/22:5(7Z,10Z,13Z,16Z,19Z)) + Glycerol 3-phosphate => Cytidine monophosphate + PGP(18:0/22:5(7Z,10Z,13Z,16Z,19Z)); catalysed by CDP-diacylglycerol--glycerol-3-phosphate 3-phosphatidyltransferase, mitochondrial (PGS1); EC 2.7.8.5
6. Water + PGP(18:0/22:5(7Z,10Z,13Z,16Z,19Z)) => PG(18:0/22:5(7Z,10Z,13Z,16Z,19Z)) + Phosphate; catalysed by Phosphatidylglycerophosphatase and protein-tyrosine phosphatase 1 (PTPMT1)
7. PG(18:0/22:5(7Z,10Z,13Z,16Z,19Z)) + CDP-DG(22:5(7Z,10Z,13Z,16Z,19Z)/22:5(4Z,7Z,10Z,13Z,16Z)) => Cytidine monophosphate + CL(18:0/22:5(7Z,10Z,13Z,16Z,19Z)/22:5(7Z,10Z,13Z,16Z,19Z)/22:5(4Z,7Z,10Z,13Z,16Z)); catalysed by Cardiolipin synthase (CRLS1)

## Linked pathways
Glycolysis via Dihydroxyacetone phosphate

## Proteins
Phosphatidate cytidylyltransferase 2 (CDS2, O95674); Cardiolipin synthase (CRLS1, Q9UJA2); CDP-diacylglycerol--glycerol-3-phosphate 3-phosphatidyltransferase, mitochondrial (PGS1, Q32NB8); Glycerol-3-phosphate acyltransferase 1, mitochondrial (GPAM, Q9HCL2); Glycerol-3-phosphate dehydrogenase [NAD(+)], cytoplasmic (GPD1, P21695); Phosphatidylglycerophosphatase and protein-tyrosine phosphatase 1 (PTPMT1, Q8WUK0); 1-acyl-sn-glycerol-3-phosphate acyltransferase epsilon (AGPAT5, Q9NUQ2)

## Metabolites
CDP-DG(18:0/22:5(7Z,10Z,13Z,16Z,19Z)); CDP-DG(22:5(7Z,10Z,13Z,16Z,19Z)/22:5(4Z,7Z,10Z,13Z,16Z)); CL(18:0/22:5(7Z,10Z,13Z,16Z,19Z)/22:5(7Z,10Z,13Z,16Z,19Z)/22:5(4Z,7Z,10Z,13Z,16Z)); Clupanodonoyl-CoA; Coenzyme A; Cytidine monophosphate; Cytidine triphosphate; Dihydroxyacetone phosphate; Glycerol 3-phosphate; Hydrogen Ion; LPA(18:0/0:0); NAD; NADH; PA(18:0/22:5(7Z,10Z,13Z,16Z,19Z)); PG(18:0/22:5(7Z,10Z,13Z,16Z,19Z)); PGP(18:0/22:5(7Z,10Z,13Z,16Z,19Z)); Phosphate; Pyrophosphate; Stearoyl-CoA; Water

## References
PMID 16678169, PMID 21173190, PMID 22409430, PMID 18238778, PMID 16460752, PMID 24549054, PMID 7772607, PMID 14702039, PMID 17974005